Pentose phosphate pathway in Escherichia coli P0301867 3
Subsystem of AGORA2 Escherichia coli P0301867 3, a genome-scale metabolic model of Escherichia coli P0301867 3, version 2.01. It holds 28 reactions and 23 genes.

1. 5-dehydro-D-gluconate reductase (5DGLCNR), EC 1.1.1.69
   5-Dehydro-D-gluconate + H+ + NADPH <-> D-gluconate + NADP+  (cytosol)

2. gluconokinase (GNK), EC 2.7.1.12
   ATP + D-gluconate -> 6-Phospho-D-gluconate + ADP + H+  (cytosol)
   Genes: ECP03018673_RS19275

3. 6-phosphogluconate dehydratase (EDD), EC 4.2.1.12
   6-Phospho-D-gluconate -> 2-Dehydro-3-deoxy-D-gluconate 6-phosphate + H2O  (cytosol)
   Genes: 1116067.3.2078_2.peg

4. 2-dehydro-3-deoxy-phosphogluconate aldolase (EDA), EC 4.1.2.14
   2-Dehydro-3-deoxy-D-gluconate 6-phosphate -> Glyceraldehyde 3-phosphate + Pyruvate  (cytosol)

5. 2-Deoxy-D-ribose-5-phosphate acetaldehyde-lyase (DRPAr), EC 4.1.2.4
   2-deoxy-D-ribose 5-phosphate(2-) <-> Acetaldehyde + Glyceraldehyde 3-phosphate  (cytosol)
   Genes: ECP03018673_RS00200

6. Transaldolase (TALA), EC 2.2.1.2
   Glyceraldehyde 3-phosphate + Sedoheptulose 7-phosphate <-> D-Erythrose 4-phosphate + D-Fructose 6-phosphate  (cytosol)
   Genes: 1116067.3.2713_41.peg or 1116067.3.69_41.peg

7. Sedoheptulose 1,7-bisphosphate D-glyceraldehyde-3-phosphate-lyase (FBA3), EC 4.1.2.13
   Sedoheptulose 1,7-bisphosphate <-> Dihydroxyacetone phosphate + D-Erythrose 4-phosphate  (cytosol)
   Genes: (ECP03018673_RS29730 or ECP03018673_RS16055) or ECP03018673_RS11860

8. Transketolase (TKT2), EC 2.2.1.1
   D-Erythrose 4-phosphate + D-xylulose 5-phosphate(2-) <-> D-Fructose 6-phosphate + Glyceraldehyde 3-phosphate  (cytosol)
   Genes: 1116067.3.2714_42.peg or 1116067.3.3191_42.peg

9. Transketolase (TKT1), EC 2.2.1.1
   alpha-D-Ribose 5-phosphate + D-xylulose 5-phosphate(2-) <-> Glyceraldehyde 3-phosphate + Sedoheptulose 7-phosphate  (cytosol)
   Genes: 1116067.3.2714_42.peg or 1116067.3.3191_42.peg

10. ATPSedoheptulose 7-phosphate 1-phosphotransferase (PFK_3), EC 2.7.1.11
   ATP + Sedoheptulose 7-phosphate -> ADP + H+ + Sedoheptulose 1,7-bisphosphate  (cytosol)
   Genes: ECP03018673_RS22155

11. Phosphogluconate Dehydrogenase (GND), EC 1.1.1.351, 1.1.1.44
   6-Phospho-D-gluconate + NADP+ -> CO2 + NADPH + D-ribulose 5-phosphate(2-)  (cytosol)
   Genes: 1116067.3.2276_18.peg

12. Ribulose 5-Phosphate 3-Epimerase (RPE), EC 5.1.3.1
   D-ribulose 5-phosphate(2-) <-> D-xylulose 5-phosphate(2-)  (cytosol)
   Genes: ECP03018673_RS19000

13. Ribose-5-Phosphate Isomerase (RPI), EC 5.3.1.6
   alpha-D-Ribose 5-phosphate <-> D-ribulose 5-phosphate(2-)  (cytosol)
   Genes: 1116067.3.4596_40.peg

14. Deoxyribokinase (DRBK), EC 2.7.1.15
   ATP + 2-deoxy-D-ribose -> 2-deoxy-D-ribose 5-phosphate(2-) + ADP + H+  (cytosol)
   Genes: ECP03018673_RS24195 or ECP03018673_RS21150

15. 2-Deoxy-D-Ribose 1-Phosphate 1, 5-Phosphomutase Ec:5.4.2.7 (r0570)
   2-Deoxy-D-ribose 1-phosphate <-> 2-deoxy-D-ribose 5-phosphate(2-)  (cytosol)
   Genes: ECP03018673_RS00210

16. beta-D-Glucose-6-phosphateNADP+ 1-oxoreductase (G6PBDH), EC 1.1.1.49
   beta-D-glucose 6-phosphate + NADP+ <-> 6-phospho-D-glucono-1,5-lactone + H+ + NADPH  (cytosol)
   Genes: 1116067.3.2079_46.peg

17. 6-Phosphogluconolactonase (PGL), EC 3.1.1.31
   6-phospho-D-glucono-1,5-lactone + H2O -> 6-Phospho-D-gluconate + H+  (cytosol)
   Genes: 1116067.3.769_32.peg

18. glucose 6-phosphate dehydrogenase (G6PDH2)
   D-Glucose 6-phosphate + NADP+ -> 6-phospho-D-glucono-1,5-lactone + H+ + NADPH  (cytosol)
   Genes: 1116067.3.2079_46.peg

19. Glucose dehydrogenase (ubiquinone-8 as acceptor), periplasmatic (GLCDepp)
   D-glucose [periplasm] + H2O [periplasm] + Ubiquinone-8 [cytosol] -> D-gluconate [periplasm] + H+ [periplasm] + Ubiquinol-8 [cytosol]

20. beta-D-Glucose:quinone 1-oxoreductase (menaquinone) (GNOXmq)
   beta D-glucose + Menaquinone 8 <-> Gluconolactone + Menaquinol 8  (cytosol)
   Genes: 1116067.3.183_17.peg

21. beta-D-Glucose:quinone 1-oxoreductase (ubiquinone), irreversible (GNOXuqi)
   beta D-glucose + Ubiquinone-8 -> Gluconolactone + Ubiquinol-8  (cytosol)
   Genes: 1116067.3.183_17.peg

22. L-idonate 5-dehydrogenase (IDOND), EC 1.1.1.264
   5-Dehydro-D-gluconate + H+ + NADH <-> L-Idonate + NAD+  (cytosol)

23. Phosphopentomutase (PPM), EC 5.4.2.-, 5.4.2.2, 5.4.2.7
   alpha-D-Ribose 1-phosphate <-> alpha-D-Ribose 5-phosphate  (cytosol)
   Genes: ECP03018673_RS00210

24. Phosphoribosylpyrophosphate Synthetase (PRPPS), EC 2.7.6.1
   ATP + alpha-D-Ribose 5-phosphate <-> AMP + H+ + 5-Phospho-alpha-D-ribose 1-diphosphate  (cytosol)
   Genes: ECP03018673_RS06500

25. Ribokinase (RBK), EC 2.7.1.15
   ATP + D-ribose -> ADP + H+ + alpha-D-Ribose 5-phosphate  (cytosol)
   Genes: ECP03018673_RS21150 or ECP03018673_RS24195

26. D-Ribulokinase (RBK_D), EC 2.7.1.47
   ATP + D-ribulose -> ADP + H+ + D-ribulose 5-phosphate(2-)  (cytosol)
   Genes: ECP03018673_RS00655

27. L-ribulokinase (L-ribulose) (RBK_L1), EC 2.7.1.16
   ATP + L-Ribulose -> ADP + H+ + L-Ribulose 5-phosphate  (cytosol)
   Genes: ECP03018673_RS00655

28. Xylulokinase (XYLK), EC 2.7.1.17
   ATP + D-xylulose -> ADP + H+ + D-xylulose 5-phosphate(2-)  (cytosol)
   Genes: ECP03018673_RS20005